De Novo Triacylglycerol Biosynthesis TG(14:1(9Z)/22:5(4Z,7Z,10Z,13Z,16Z)/20:3(5Z,8Z,11Z)) (SMP0021045, PW021920)

Organism: Homo sapiens
Category: Metabolite Pathway / Metabolic

Description
A triglyceride (TG, triacylglycerol, TAG, or triacylglyceride) is an ester derived from glycerol and three fatty acids. Triglycerides are the main constituents of body fat in humans and other animals, as well as vegetable fat. They are also present in the blood to enable the bidirectional transference of adipose fat and blood glucose from the liver, and are a major component of human skin oils. (Wikipedia) De novo biosynthesis of triglycerides is also known as the phosphatidic acid pathway, and it is mainly associated with the liver and adipose tissue. All membrane-localized enzymes are coloured dark green in the image. First, dihydroxyacetone phosphate (or glycerone phosphate) from glycolysis is used by the cytosolic enzyme glycerol-3-phosphate dehydrogenase [NAD(+)] to synthesize sn-glycerol 3-phosphate. Second, the mitochondrial outer membrane enzyme glycerol-3-phosphate acyltransferase esterifies an acyl-group to the sn-1 position of sn-glycerol 3-phosphate to form 1-acyl-sn-glycerol 3-phosphate (lysophosphatidic acid or LPA). The next three steps are localized to the endoplasmic reticulum membrane. The enzyme 1-acyl-sn-glycerol-3-phosphate acyltransferase converts LPA into phosphatidic acid (1,2-diacyl-sn-glycerol 3-phosphate) by esterifying an acyl-group to the sn-2 position of the glycerol backbone. Next, magnesium-dependent phosphatidate phosphatase catalyzes the conversion of phosphatidic acid into diacylglycerol. Last, the enzyme diacylglycerol O-acyltransferase synthesizes triacylglycerol from diacylglycerol and a fatty acyl-CoA.

Steps
1. NADH + Dihydroxyacetone phosphate + Hydrogen Ion => NAD + Glycerol 3-phosphate; enzyme: Glycerol-3-phosphate dehydrogenase [NAD(+)], cytoplasmic (GPD1)
2. Myristoleoyl-CoA + Glycerol 3-phosphate => Coenzyme A + LPA(14:1(9Z)/0:0); enzyme: Glycerol-3-phosphate acyltransferase 1, mitochondrial (GPAM)
3. Osbondoyl-CoA + LPA(14:1(9Z)/0:0) => Coenzyme A + PA(14:1(9Z)/22:5(4Z,7Z,10Z,13Z,16Z)); enzyme: 1-acyl-sn-glycerol-3-phosphate acyltransferase alpha (AGPAT1)
4. Water + PA(14:1(9Z)/22:5(4Z,7Z,10Z,13Z,16Z)) => DG(14:1(9Z)/22:5(4Z,7Z,10Z,13Z,16Z)/0:0) + Phosphate; enzyme: Phosphatidate phosphatase LPIN1 (LPIN1)
5. DG(14:1(9Z)/22:5(4Z,7Z,10Z,13Z,16Z)/0:0) + Meadoyl-CoA => Coenzyme A + TG(14:1(9Z)/22:5(4Z,7Z,10Z,13Z,16Z)/20:3(5Z,8Z,11Z)); enzyme: Diacylglycerol O-acyltransferase 1 (DGAT1)

Linked pathways
Glycolysis via Dihydroxyacetone phosphate

Proteins
Glycerol-3-phosphate acyltransferase 1, mitochondrial (GPAM, Q9HCL2); Glycerol-3-phosphate dehydrogenase [NAD(+)], cytoplasmic (GPD1, P21695); 1-acyl-sn-glycerol-3-phosphate acyltransferase alpha (AGPAT1, Q99943); Diacylglycerol O-acyltransferase 1 (DGAT1, O75907); Phosphatidate phosphatase LPIN1 (LPIN1, Q14693)

Metabolites
Coenzyme A; DG(14:1(9Z)/22:5(4Z,7Z,10Z,13Z,16Z)/0:0); Dihydroxyacetone phosphate; Glycerol 3-phosphate; Hydrogen Ion; LPA(14:1(9Z)/0:0); Meadoyl-CoA; Myristoleoyl-CoA; NAD; NADH; Osbondoyl-CoA; PA(14:1(9Z)/22:5(4Z,7Z,10Z,13Z,16Z)); Phosphate; TG(14:1(9Z)/22:5(4Z,7Z,10Z,13Z,16Z)/20:3(5Z,8Z,11Z)); Water

References
PMID 18238778, PMID 21873652, PMID 16214399, PMID 8944226, PMID 24549054, PMID 7772607, PMID 14702039, PMID 17974005